The Consensus Genome-Scale Metabolic Model of Yeast (hongzhonglu/digital_cell_course), a genome-scale metabolic model of Saccharomyces cerevisiae S288C: subsystems with one or two reactions

Biotin metabolism
- H+ + L-alanine + pimeloyl-CoA -> 8-amino-7-oxononanoate + CO2 + CoA in the cytoplasm. 8-amino-7-oxononanoate synthase, no gene assigned. PMID 16269718. model.S(601,77) curated (PR #222)
- ATP + biotin + H+ -> biotinyl-5'-AMP + diphosphate in the cytoplasm. biotin-[acetyl-CoA-carboxylase] ligase (EC 6.3.4.-, 6.3.4.10, 6.3.4.11, 6.3.4.15, 6.3.4.9), encoded by BPL1. PMID 9688262.

Glycosylphosphatidylinositol (gpi)-anchor biosynthesis
- 6-O-[alpha-D-mannosyl-(1->4)-alpha-D-glucosaminyl]-O-acyl-1-phosphatidyl-1D-myo-inositol + phosphatidylethanolamine backbone <-> 6-O-{2-O-[(2-aminoethyl)phosphoryl]-alpha-D-mannosyl-(1->4)-alpha-D-glucosaminyl}-O-acyl-1-phosphatidyl-1D-myo-inositol in the endoplasmic reticulum. GPI-anchor assembly, step 6 (EC 2.-.-.-), encoded by MCD4. PMID 11102867.
- 6-O-{alpha-D-mannosyl-(1->2)-alpha-D-mannosyl-(1->6)-2-O-[(2-aminoethyl)phosphoryl]-alpha-D-mannosyl-(1->4)-alpha-D-glucosaminyl}-O-acyl-1-phosphatidyl-1D-myo-inositol + phosphatidylethanolamine backbone <-> 6-[6-(2-aminoethylphosphoryl)-alpha-mannosyl-(1->6)-2-(2-aminoethylphosphoryl)-alpha-mannosyl-(1->6)-alpha-2-(2-aminoethylphosphoryl)mannosyl-(1->4)-alpha-glucosaminyl]-O-acyl-1-phosphatidyl-1D-myo-inositol + diglyceride backbone in the endoplasmic reticulum. GPI-anchor assembly, step 9 (EC 2.-.-.-), encoded by GPI11 or GPI13. PMID 10793139.

Propanoate metabolism
- dihydroxyacetone phosphate -> methylglyoxal + phosphate in the cytoplasm. methylglyoxal synthase, no gene assigned.

Superoxide metabolism
- 2 H+ + 2 superoxide -> hydrogen peroxide + oxygen in the mitochondrion. superoxide:superoxide oxidoreductase (EC 1.15.1.1), encoded by SOD2. added after new annotation (PR #142) | rxnDirection curated (PR #227)
- 2 H+ + 2 superoxide -> hydrogen peroxide + oxygen in the cytoplasm. superoxide:superoxide oxidoreductase (EC 1.15.1.1), encoded by SOD1. added after new annotation (PR #142) | rxnDirection curated (PR #227)

Transport [m, v]
- Zn(2+) [mitochondrion] <-> Zn(2+) [vacuole]. Zinc transporter YKE4, encoded by ZRC1 or COT1. added after new annotation (PR #142)

Other
- NADP(+) + (S)-benzoin <-> H+ + NADPH + benzil in the cytoplasm. Benzil reductase ((S)-benzoin forming) IRC24 (EC 1.1.1.320) (Increased recombination centers protein 24), encoded by IRC24. added after new annotation (PR #142)

Threonylcarbamoyladenosine metabolism
- ATP + bicarbonate + L-threonine -> diphosphate + H2O + L-Threonylcarbamoyladenylate in the cytoplasm. ATP:L-threonyl,bicarbonate adenylyltransferase (EC 2.7.7.87), encoded by SUA5. added after new annotation (PR #142)

Lipoic acid metabolism
- ATP + H+ + (R)-Lipoate -> diphosphate + Lipoyl-AMP in the cytoplasm. Putative lipoate-protein ligase A (EC 6.3.1.20) (Altered inheritance rate of mitochondria protein 22), encoded by AIM22. added after new annotation (PR #142)
- ATP + (R)-Lipoate + Apoprotein -> AMP + diphosphate + Protein N6-(lipoyl)lysine in the cytoplasm. [lipoyl-carrier protein]-L-lysine:lipoate ligase (AMP-forming) (EC 6.3.1.20), encoded by AIM22. added after new annotation (PR #142)

Ascorbate and aldarate metabolism
- 2 H2O + NAD + D-Glucuronolactone -> 3 H+ + NADH + D-Glucarate in the cytoplasm. D-Glucuronolactone:NAD+ oxidoreductase (EC 1.2.1.3), encoded by HFD1. added after new annotation (PR #142) | rxnDirection curated (PR #227)
- H2O + NAD + 4-Trimethylammoniobutanal <-> 2 H+ + NADH + 4-Trimethylammoniobutanoate in the cytoplasm. 4-Trimethylammoniobutanal:NAD+ 1-oxidoreductase; 4-Trimethylammoniobutanal:NAD+ oxidoreductase (EC 1.2.1.3), encoded by HFD1. added after new annotation (PR #142) | model.S(601,3658) curated (PR #222)

Insect hormone biosynthesis
- H2O + NAD + 2-trans,6-trans-Farnesal <-> 2 H+ + NADH + Farnesoic acid in the cytoplasm. farnesal:NAD+ oxidoreductase (EC 1.2.1.3), encoded by HFD1. added after new annotation (PR #142) | model.S(601,3668) curated (PR #222)

Taurine and hypotaurine metabolism
- H2O + cysteamine S-phosphate -> phosphate + cysteamine in the cytoplasm. alkaline phosphatase (EC 3.1.3.-), no gene assigned. added after the Biolog update (PR #149); rhea:37251;cysteamine S-phosphate_P Source
- oxygen + cysteamine -> H+ + hypotaurine in the cytoplasm. Cysteamine:oxygen oxidoreductase (EC 1.13.11.19), no gene assigned. added after the Biolog update (PR #149); rhea:14409;cysteamine S-phosphate_P Source